Energy Production and Conversion in an organism or community that the file does not name
Subsystem of model_1 (rafaefarrukh/BSc_Thesis), a genome-scale metabolic model of an organism or community that the file does not name. It holds 4 reactions and 6 genes.
The model file names no subsystems; reactions are grouped by the subsystem or pathway that their identifiers have in BiGG, VMH, KEGG or MetaCyc, so a group may be only a fragment of its pathway.

1. Acetolactate synthase (ACLS_a), EC 2.2.1.6
   H+ + Pyruvate + Thiamine diphosphate => CO2 + Hydroxy ethyl Thiamin diphosphate  (cytosol)
   Genes: BHNFPM_00542 and BHNFPM_01868

2. FADH2 dehydrogenase (menaquinone 7 as acceptor) (FADH2D)
   FADH2 + Menaquinone 7 => FAD + Menaquinol 7  (cytosol)
   Genes: BHNFPM_00374 or BHNFPM_03613

3. Phosphofructokinase (s7p) (PFK_4)
   ATP + Sedoheptulose 7-phosphate => ADP + H+ + Sedoheptulose 1,7-bisphosphate  (cytosol)

4. Succinate dehydrogenase dehydrogenase (menaquinone 8 as acceptor) (SUCD2)
   FAD + 2 H+ + Menaquinone 7 + Succinate => FADH2 + Fumarate + Menaquinol 7  (cytosol)
   Genes: BHNFPM_03157 and BHNFPM_03158